Nucleotide interconversion in Enterococcus faecalis UAA906
Subsystem of AGORA2 Enterococcus faecalis UAA906, a genome-scale metabolic model of Enterococcus faecalis UAA906, version 2.01. It holds 70 reactions and 35 genes.

1. 2,3-Cyclic UMP 3-nucleotidohydrolase (23PDE2), EC 3.1.4.16
   2,3-cyclic UMP(1-) + H2O → 3-UMP(2-) + H+  (cytosol)
   Genes: SCQ_RS03800 or SCQ_RS14960

2. 2,3-Cyclic CMP 3-nucleotidohydrolase (23PDE4), EC 3.1.4.16
   2,3-Cyclic CMP + H2O → 3-cmp + H+  (cytosol)
   Genes: SCQ_RS03800 or SCQ_RS14960

3. 2,3-Cyclic AMP 3-nucleotidohydrolase (23PDE7), EC 3.1.4.16
   2,3-Cyclic AMP + H2O → 3-AMP(2-) + H+  (cytosol)
   Genes: SCQ_RS03800 or SCQ_RS14960

4. 2,3-Cyclic GMP 3-nucleotidohydrolase (23PDE9), EC 3.1.4.16
   2,3-Cyclic GMP + H2O → 3-GMP + H+  (cytosol)
   Genes: SCQ_RS14960 or SCQ_RS03800

5. Adenylate Kinase (ADK1), EC 2.7.4.3
   AMP + ATP ⇌ 2 ADP  (cytosol)
   Genes: 1157375.3.237_17.peg

6. adenylate kinase (Inorganic triphosphate) (ADK2), EC 2.7.4.3
   AMP + triphosphate(5-) ⇌ ADP + Diphosphate  (cytosol)
   Genes: SCQ_RS04390

7. Adentylate Kinase (GTP) (ADK3), EC 2.7.4.10, 2.7.4.4
   AMP + GTP ⇌ ADP + GDP  (cytosol)
   Genes: 1157375.3.237_17.peg

8. Adenylate Cyclase (ADNCYC), EC 4.6.1.1
   ATP → 3,5-cyclic AMP(1-) + Diphosphate  (cytosol)
   Genes: SCQ_RS14100 or SCQ_RS14100

9. ADPribose Diphosphatase (ADPRDP), EC 3.6.1.13
   ADPribose + H2O → AMP + 2 H+ + alpha-D-Ribose 5-phosphate  (cytosol)
   Genes: SCQ_RS14215

10. 3, 5-Bisphosphate Nucleotidase (BPNT), EC 3.1.3.7, 3.1.3.97
   H2O + adenosine 3,5-bismonophosphate(4-) → AMP + phosphate  (cytosol)

11. ATPcytidine 5-Phosphotransferase (CYTDK1), EC 2.7.1.213, 2.7.1.48
   ATP + Cytidine → ADP + CMP + H+  (cytosol)
   Genes: SCQ_RS06355

12. cytidine kinase (GTP) (CYTDK2), EC 2.7.1.213, 2.7.1.48
   Cytidine + GTP → CMP + GDP + H+  (cytosol)
   Genes: SCQ_RS06355

13. Cytidylate Kinase (CMP) (CYTK1), EC 2.7.4.14, 2.7.4.25
   ATP + CMP ⇌ ADP + CDP  (cytosol)
   Genes: SCQ_RS10240

14. adenylate kinase (CTP) (ADK5)
   AMP + CTP ⇌ ADP + CDP  (cytosol)
   Genes: 1157375.3.237_17.peg

15. Nucleoside-Diphosphate Kinase (ATP:CDP) (NDPK3), EC 2.7.4.6
   ATP + CDP ⇌ ADP + CTP  (cytosol)
   Genes: SCQ_RS07690

16. ribonucleoside-triphosphate reductase (CTP) (RNTR3), EC 1.17.4.2
   CTP + Reduced thioredoxin → dCTP + H2O + Oxidized thioredoxin  (cytosol)
   Genes: SCQ_RS14480

17. adenylate kinase (dCTP) (ADK8)
   AMP + dCTP ⇌ ADP + dCDP  (cytosol)
   Genes: 1157375.3.237_17.peg

18. Cytidylate Kinase (dCMP) (CYTK2), EC 2.7.4.13, 2.7.4.14, 2.7.4.25
   ATP + dCMP ⇌ ADP + dCDP  (cytosol)
   Genes: SCQ_RS10240

19. Nucleoside-Diphosphate Kinase (ATP:dCDP) (NDPK7), EC 2.7.4.6
   ATP + dCDP ⇌ ADP + dCTP  (cytosol)
   Genes: SCQ_RS07690

20. Ribonucleoside-Diphosphate Reductase (CDP) (RNDR3), EC 1.17.4.1
   CDP + Reduced thioredoxin → dCDP + H2O + Oxidized thioredoxin  (cytosol)
   Genes: SCQ_RS05320 and (SCQ_RS09950 or SCQ_RS05325) and SCQ_RS05315

21. Deoxyuridine Kinase (ATP:Deoxyuridine) (DURIK1), EC 2.7.1.145, 2.7.1.21
   ATP + Deoxyuridine → ADP + dUMP + H+  (cytosol)
   Genes: SCQ_RS13565

22. Thymidylate Synthase (TMDS), EC 2.1.1.45
   dUMP + 5,10-Methylenetetrahydrofolate → 7,8-Dihydrofolate + dTMP  (cytosol)
   Genes: 1157375.3.1434_20.peg

23. DTMP Kinase (DTMPK), EC 2.7.4.12, 2.7.4.13, 2.7.4.9
   ATP + dTMP → ADP + dTDP  (cytosol)
   Genes: SCQ_RS14530

24. adenylate kinase (dTTP) (ADK10)
   AMP + dTTP ⇌ ADP + dTDP  (cytosol)
   Genes: 1157375.3.237_17.peg

25. Nucleoside-Diphosphate Kinase (ATP:dTDP) (NDPK4), EC 2.7.4.6
   ATP + dTDP ⇌ ADP + dTTP  (cytosol)
   Genes: SCQ_RS07690

26. Deoxyuridine Phosphorylase (DURIPP), EC 2.4.2.1, 2.4.2.2, 2.4.2.3, 2.4.2.4
   Deoxyuridine + phosphate ⇌ 2-Deoxy-D-ribose 1-phosphate + uracil  (cytosol)
   Genes: (SCQ_RS04200 or SCQ_RS04205) or SCQ_RS04150

27. Inosine hydrolase (INSH), EC 3.2.2.8
   H2O + Inosine → Hypoxanthine + D-ribose  (cytosol)
   Genes: SCQ_RS11805

28. hypoxanthine dehydrogenase (HXAND), EC 1.17.1.4
   H2O + Hypoxanthine + NAD+ → H+ + NADH + Xanthine  (cytosol)
   Genes: SCQ_RS13635 or SCQ_RS13635

29. Purine-Nucleoside Phosphorylase (Xanthosine) (PUNP7), EC 2.4.2.-, 2.4.2.1
   phosphate + xanthosine ⇌ alpha-D-Ribose 1-phosphate + Xanthine  (cytosol)
   Genes: SCQ_RS04200 or SCQ_RS04205

30. Purine-Nucleoside Phosphorylase (Adenosine) (PUNP1), EC 2.4.2.1
   Adenosine + phosphate ⇌ Adenine + alpha-D-Ribose 1-phosphate  (cytosol)
   Genes: SCQ_RS04200 or SCQ_RS04205

31. adenine deaminase (ADD), EC 3.5.4.2
   Adenine + H2O + H+ → Hypoxanthine + Ammonium  (cytosol)
   Genes: SCQ_RS08985

32. Nucleoside-Diphosphate Kinase (ATP:GDP) (NDPK1), EC 2.7.4.6
   ATP + GDP ⇌ ADP + GTP  (cytosol)
   Genes: SCQ_RS07690

33. Nucleoside-Diphosphate Kinase (ATP:UDP) (NDPK2), EC 2.7.4.6
   ATP + UDP ⇌ ADP + UTP  (cytosol)
   Genes: 1157375.3.887_16.peg

34. CTP Synthase (NH3) (CTPS1), EC 6.3.4.2
   ATP + Ammonium + UTP → ADP + CTP + 2 H+ + phosphate  (cytosol)
   Genes: SCQ_RS08620

35. UTPcytidine 5-phosphotransferase (CYTDK4), EC 2.7.1.48
   Cytidine + UTP → CMP + H+ + UDP  (cytosol)
   Genes: SCQ_RS06355

36. ribonucleoside-triphosphate reductase (UTP) (RNTR4), EC 1.17.4.2
   Reduced thioredoxin + UTP → dUTP + H2O + Oxidized thioredoxin  (cytosol)
   Genes: SCQ_RS14480

37. adenylate kinase (dUTP) (ADK11)
   AMP + dUTP ⇌ ADP + dUDP  (cytosol)
   Genes: 1157375.3.237_17.peg

38. Nucleoside-Diphosphate Kinase (ATP:dUDP) (NDPK6), EC 2.7.4.6
   ATP + dUDP ⇌ ADP + dUTP  (cytosol)
   Genes: SCQ_RS07690

39. Uridine triphosphate:AMP phosphotransferase (UTPATPT), EC 2.7.4.10
   AMP + UTP ⇌ ADP + UDP  (cytosol)
   Genes: 1157375.3.237_17.peg

40. 5-Nucleotidase (AMP) (NTD7), EC 3.1.3.5
   AMP + H2O → Adenosine + phosphate  (cytosol)
   Genes: SCQ_RS03800

41. Ribonucleoside-Diphosphate Reductase (ADP) (RNDR1), EC 1.17.4.1
   ADP + Reduced thioredoxin → dADP + H2O + Oxidized thioredoxin  (cytosol)
   Genes: SCQ_RS05315 and SCQ_RS05320 and (SCQ_RS09950 or SCQ_RS05325)

42. adenylate kinase (dATP) (ADK7)
   AMP + dATP ⇌ ADP + dADP  (cytosol)
   Genes: 1157375.3.237_17.peg

43. guanylate kinase (GMPdATP) (GK2), EC 2.7.4.8
   dATP + GMP ⇌ dADP + GDP  (cytosol)
   Genes: SCQ_RS13755 or SCQ_RS15915

44. Nucleoside-Diphosphate Kinase (ATP:dADP) (NDPK8), EC 2.7.4.6
   ATP + dADP ⇌ ADP + dATP  (cytosol)
   Genes: SCQ_RS07690

45. ATP:AMP Phosphotransferase Ec:2.7.4.11 (r0345)
   ATP + dAMP(2-) ⇌ ADP + dADP  (cytosol)
   Genes: SCQ_RS04390

46. Ribonucleoside-Diphosphate Reductase (GDP) (RNDR2), EC 1.17.4.1
   GDP + Reduced thioredoxin → dGDP + H2O + Oxidized thioredoxin  (cytosol)
   Genes: (SCQ_RS05325 or SCQ_RS09950) and SCQ_RS05320 and SCQ_RS05315

47. adenylate kinase (dGTP) (ADK9)
   AMP + dGTP ⇌ ADP + dGDP  (cytosol)
   Genes: 1157375.3.237_17.peg

48. Deoxyguanylate Kinase (dGMP:ATP) (DGK1), EC 2.7.4.12, 2.7.4.13, 2.7.4.8
   ATP + dGMP ⇌ ADP + dGDP  (cytosol)
   Genes: SCQ_RS15915 or SCQ_RS13755

49. Nucleoside-Diphosphate Kinase (ATP:dGDP) (NDPK5), EC 2.7.4.6
   ATP + dGDP ⇌ ADP + dGTP  (cytosol)
   Genes: SCQ_RS07690

50. Ribonucleoside-Diphosphate Reductase (UDP) (RNDR4), EC 1.17.4.1
   Reduced thioredoxin + UDP → dUDP + H2O + Oxidized thioredoxin  (cytosol)
   Genes: (SCQ_RS05325 or SCQ_RS09950) and SCQ_RS05320 and SCQ_RS05315

51. ribonucleoside-triphosphate reductase (ATP) (RNTR1), EC 1.17.4.2
   ATP + Reduced thioredoxin → dATP + H2O + Oxidized thioredoxin  (cytosol)
   Genes: SCQ_RS14480

52. ribonucleoside-triphosphate reductase (GTP) (RNTR2), EC 1.17.4.2
   GTP + Reduced thioredoxin → dGTP + H2O + Oxidized thioredoxin  (cytosol)
   Genes: SCQ_RS14480

53. Thymidine Kinase (ATP:Thymidine) (TMDK1), EC 2.7.1.145, 2.7.1.21
   ATP + Thymidine → ADP + dTMP + H+  (cytosol)
   Genes: SCQ_RS13565

54. uridylate kinase (UMP) (URIDK1), EC 2.7.4.22
   ATP + UMP → ADP + UDP  (cytosol)
   Genes: 1157375.3.1950_15.peg

55. Adenylosuccinate Synthase (ADSS), EC 6.3.4.4
   L-aspartate + GTP + IMP → N6-(1,2-Dicarboxyethyl)-AMP + GDP + 2 H+ + phosphate  (cytosol)
   Genes: 1157375.3.78.peg

56. ITPcytidine 5-phosphotransferase (CYTDK3), EC 2.7.4.14
   Cytidine + ITP(3-) → CMP + H+ + IDP(3-)  (cytosol)
   Genes: SCQ_RS10240

57. Nucleoside-Diphosphate Kinase (ATP:IDP) (NDPK9), EC 2.7.4.6
   ATP + IDP(3-) ⇌ ADP + ITP(3-)  (cytosol)
   Genes: SCQ_RS07690

58. Deoxyadenosine Deaminase (DADA), EC 3.5.4.4
   2-deoxyadenosine + H2O + H+ → Deoxyinosine + Ammonium  (cytosol)
   Genes: SCQ_RS04140

59. Deoxyadenosine Kinase (DADNK), EC 2.7.1.145, 2.7.1.74, 2.7.1.76
   ATP + 2-deoxyadenosine → ADP + dAMP(2-) + H+  (cytosol)
   Genes: SCQ_RS06005 and SCQ_RS06005

60. 5-Nucleotidase (dAMP) (NTD6), EC 3.1.3.5, 3.1.3.89
   dAMP(2-) + H2O → 2-deoxyadenosine + phosphate  (cytosol)
   Genes: SCQ_RS03800

61. Guanylate Kinase (GMP:ATP) (GK1), EC 2.7.4.8
   ATP + GMP ⇌ ADP + GDP  (cytosol)
   Genes: SCQ_RS13755 or SCQ_RS15915

62. GMP Reductase (GMPR), EC 1.7.1.7
   GMP + 2 H+ + NADPH → IMP + NADP+ + Ammonium  (cytosol)
   Genes: 1157375.3.1979.peg

63. IMP Dehydrogenase (IMPD), EC 1.1.1.205
   H2O + IMP + NAD+ → H+ + NADH + Xanthosine 5-phosphate  (cytosol)
   Genes: 1157375.3.1730_19.peg or 1157375.3.182_19.peg

64. GMP Synthase (GMPS2), EC 6.3.5.2
   ATP + L-glutamine + H2O + Xanthosine 5-phosphate → AMP + L-glutamate + GMP + 2 H+ + Diphosphate  (cytosol)
   Genes: 1157375.3.4_17.peg

65. 5-Nucleotidase (GMP) (NTD9), EC 3.1.3.5
   GMP + H2O → Guanosine + phosphate  (cytosol)
   Genes: SCQ_RS03800

66. Guanosine ribohydrolase (GNNUC), EC 3.2.2.1
   Guanosine + H2O → Guanine + D-ribose  (cytosol)
   Genes: SCQ_RS11805

67. 5-Nucleotidase (XMP) (NTD10), EC 3.1.3.5
   H2O + Xanthosine 5-phosphate → phosphate + xanthosine  (cytosol)
   Genes: SCQ_RS03800

68. Xanthosine hydrolase (XTSNH), EC 3.2.2.8
   H2O + xanthosine → D-ribose + Xanthine  (cytosol)
   Genes: SCQ_RS11805

69. 5-Nucleotidase (dGMP) (NTD8), EC 3.1.3.5, 3.1.3.89
   dGMP + H2O → Deoxyguanosine + phosphate  (cytosol)
   Genes: SCQ_RS03800

70. ATP:Deoxyguanosine 5-Phosphotransferase (r0456), EC 2.7.1.113
   ATP + Deoxyguanosine → ADP + dGMP + H+  (cytosol)
   Genes: SCQ_RS06005 and SCQ_RS06005

Genes: SCQ_RS03800, SCQ_RS14960, SCQ_RS08985, 1157375.3.237_17.peg, SCQ_RS04390, SCQ_RS14100, SCQ_RS14215, 1157375.3.78.peg, SCQ_RS08620, SCQ_RS06355, SCQ_RS10240, SCQ_RS04140, SCQ_RS06005, SCQ_RS15915, SCQ_RS13755, SCQ_RS14530, SCQ_RS13565, SCQ_RS04200, SCQ_RS04205, SCQ_RS04150, 1157375.3.1979.peg, 1157375.3.4_17.peg, SCQ_RS11805, SCQ_RS13635, 1157375.3.1730_19.peg, 1157375.3.182_19.peg, SCQ_RS07690, 1157375.3.887_16.peg, SCQ_RS05315, SCQ_RS05320, SCQ_RS09950, SCQ_RS05325, SCQ_RS14480, 1157375.3.1434_20.peg, 1157375.3.1950_15.peg